Glycine and Serine Metabolism in an organism or community that the file does not name
Subsystem of bin_26_operams (gzampieri/coco_paper), a genome-scale metabolic model of an organism or community that the file does not name. It holds 6 reactions and 3 genes.
The model file names no subsystems; reactions are grouped by the subsystem or pathway that their identifiers have in BiGG, VMH, KEGG or MetaCyc, so a group may be only a fragment of its pathway.

reaction | equation | compartment | EC | gene rule | PMID
Glycerate kinase | ATP + (R)-Glycerate => D-Glycerate 2-phosphate + ADP + H+ | cytosol | 2.7.1.31 | - | -
Phosphoglycerate dehydrogenase | 3-Phospho-D-glycerate + NAD+ => 3-Phosphohydroxypyruvate + H+ + NADH | cytosol | 1.1.1.95 | bin_26_operams__7_39 | -
Phosphoserine transaminase | 3-Phosphohydroxypyruvate + L-Glutamate => 2-Oxoglutarate + O-Phospho-L-serine | cytosol | 2.6.1.52 | - | -
Phosphoserine phosphatase (L-serine) | H2O + O-Phospho-L-serine => Phosphate + L-Serine | cytosol | 3.1.3.3 | bin_26_operams__3_65 | -
Glycine hydroxymethyltransferase, reversible | L-Serine + 5,6,7,8-Tetrahydrofolate <=> Glycine + H2O + 5,10-Methylenetetrahydrofolate | cytosol | 2.1.2.1 | bin_26_operams__2_167 | -
Glycine C-acetyltransferase | Acetyl-CoA + Glycine <=> L-2-Amino-3-oxobutanoate + CoA | cytosol | 2.3.1.37 | - | -

Genes: bin_26_operams__2_167, bin_26_operams__7_39, bin_26_operams__3_65